Cardiolipin Biosynthesis CL(a-13:0/i-13:0/i-20:0/i-20:0)[rac] (SMP0379815, PW387337)

Organism: Homo sapiens
Category: Metabolite Pathway / Metabolic

Reactions among these elements
1. Dihydroxyacetone phosphate + NADH => Glycerol 3-phosphate + NAD; enzyme: Glycerol-3-phosphate dehydrogenase [NAD(+)], cytoplasmic (GPD1)
2. Anteisotridecanoyl-CoA + Glycerol 3-phosphate => Coenzyme A + LysoPA(a-13:0/0:0); enzyme: Glycerol-3-phosphate acyltransferase (GPAM)
3. LysoPA(a-13:0/0:0) + Isotridecanoyl-CoA => PA(a-13:0/i-13:0) + Coenzyme A; enzyme: 1-Acyl-sn-glycerol-3-phosphate acyltransferase epsilon (AGPAT5)
4. Cytidine triphosphate + PA(a-13:0/i-13:0) => Pyrophosphate + CDP-DG(a-13:0/i-13:0); enzyme: Phosphatidate cytidylyltransferase 2 (CDS2)
5. CDP-DG(a-13:0/i-13:0) + Glycerol 3-phosphate => PGP(a-13:0/i-13:0) + Cytidine monophosphate; enzyme: CDP-diacylglycerol--glycerol-3-phosphate 3-phosphatidyltransferase, mitochondrial (PGS1)

Proteins
Glycerol-3-phosphate dehydrogenase [NAD(+)], cytoplasmic (GPD1, P21695); 1-Acyl-sn-glycerol-3-phosphate acyltransferase epsilon (AGPAT5, Q9NUQ2); Phosphatidate cytidylyltransferase 2 (CDS2, O95674); CDP-diacylglycerol--glycerol-3-phosphate 3-phosphatidyltransferase, mitochondrial (PGS1, Q32NB8); Phosphatidylglycerophosphatase and protein-tyrosine phosphatase 1 (PTPMT1, Q8WUK0); Cardiolipin synthase (CRLS1, Q9UJA2); Glycerol-3-phosphate acyltransferase

Genes in the diagram
GPAM

Metabolites
Anteisotridecanoyl-CoA; CDP-DG(a-13:0/i-13:0); CDP-DG(i-20:0/i-20:0); Coenzyme A; Cytidine monophosphate; Cytidine triphosphate; Dihydroxyacetone phosphate; Glycerol 3-phosphate; Hydrogen Ion; Isotridecanoyl-CoA; LysoPA(a-13:0/0:0); NAD; NADH; PA(a-13:0/i-13:0); PG(16:0/16:0); PGP(a-13:0/i-13:0); Phosphate; Pyrophosphate; Water

Description
Cardiolipin (CL) is an important component of the inner mitochondrial membrane where it constitutes about 20% of the total lipid composition. It is essential for the optimal function of numerous enzymes that are involved in mitochondrial energy metabolism (Wikipedia). Cardiolipin biosynthesis occurs mainly in the mitochondria, but there also exists an alternative synthesis route for CDP-diacylglycerol that takes place in the endoplasmic reticulum. This second route may supplement this pathway. All membrane-localized enzymes are coloured dark green in the image. First, dihydroxyacetone phosphate (or glycerone phosphate) from glycolysis is used by the cytosolic enzyme glycerol-3-phosphate dehydrogenase [NAD(+)] to synthesize sn-glycerol 3-phosphate. Second, the mitochondrial outer membrane enzyme glycerol-3-phosphate acyltransferase esterifies an acyl-group to the sn-1 position of sn-glycerol 3-phosphate to form 1-acyl-sn-glycerol 3-phosphate (lysophosphatidic acid or LPA). Third, the enzyme 1-acyl-sn-glycerol-3-phosphate acyltransferase converts LPA into phosphatidic acid (PA or 1,2-diacyl-sn-glycerol 3-phosphate) by esterifying an acyl-group to the sn-2 position of the glycerol backbone. PA is then transferred to the inner mitochondrial membrane to continue cardiolipin synthesis. Fourth, magnesium-dependent phosphatidate cytidylyltransferase catalyzes the conversion of PA into CDP-diacylglycerol. Fifth, CDP-diacylglycerol--glycerol-3-phosphate 3-phosphatidyltransferase synthesizes phosphatidylglycerophosphate (PGP). Sixth, phosphatidylglycerophosphatase and protein-tyrosine phosphatase dephosphorylates PGP to form phosphatidylglycerol (PG). Last, cardiolipin synthase catalyzes the synthesis of cardiolipin by transferring a phosphatidyl group from a second CDP-diacylglycerol to PG. It requires a divalent metal cation cofactor.

References
PMID 16678169, PMID 21173190, PMID 22409430, PMID 16460752, PMID 24549054, PMID 7772607, PMID 14702039, PMID 17974005